beta-Alanine metabolism in Clostridium botulinum (strain 230613 / Type F)
Subsystem of Path2Models BMID000000142743, a genome-scale metabolic model of Clostridium botulinum (strain 230613 / Type F). It holds 3 reactions and 4 genes.
The model assigns no subsystems; reactions are grouped by the KEGG pathway of their KEGG reaction, so a group may be only a fragment of its pathway. Arrows are two-way because the pipeline did not curate directions.

- H2O + 5,6-dihydrouracil <-> H(+) + N-carbamoyl-beta-alaninate in the intracellular. 5,6-Dihydrouracil amidohydrolase (EC 3.5.2.2), encoded by CBF_2933. KEGG R02269.
- H(+) + diphosphate(3-) + AMP + (R)-pantothenate <-> beta-alanine zwitterion + ATP + (R)-pantoate in the intracellular. (R)-Pantoate:beta-alanine ligase (AMP-forming) (EC 6.3.2.1), encoded by CBF_0476. KEGG R02473.
- H(+) + L-aspartate(1-) <-> CO(2) + beta-alanine zwitterion in the intracellular. L-aspartate 1-carboxy-lyase (beta-alanine-forming) (EC 4.1.1.11, 4.1.1.15), encoded by CBF_1964 or CBF_0475. KEGG R00489.

Genes: CBF_2933, CBF_0476, CBF_1964, CBF_0475